# Phosphatidylcholine Biosynthesis PC(20:4(5Z,8Z,11Z,14Z)/16:0) (PW168229)

Organism: Rattus norvegicus
Category: Metabolic
Propagated by homology from PW015582

## Description
Phosphatidylcholines (PC) are a class of phospholipids that incorporate a phosphocholine headgroup into a diacylglycerol backbone. They are the most abundant phospholipid in eukaryotic cell membranes and has both structural and signalling roles. In eukaryotes, there exist two phosphatidylcholine biosynthesis pathways: the Kennedy pathway and the methylation pathway. The Kennedy pathway begins with the direct phosphorylation of free choline into phosphocholine followed by conversion into CDP-choline and subsequently phosphatidylcholine. It is the major synthesis route in animals. The methylation pathway involves the 3 successive methylations of phosphatidylethanolamine to form phosphatidylcholine. The first reaction of the Kennedy pathway involves the cytosol-localized enzyme choline/ethanolamine kinase catalyzing the conversion of choline into phosphocholine. Second, choline-phosphate cytidylyltransferase, localized to the endoplasmic reticulum membrane, catalyzes the conversion of phosphocholine to CDP-choline. Last, choline/ethanolaminephosphotransferase catalyzes phosphatidylcholine biosynthesis from CDP-choline. It requires either magnesium or manganese ions as cofactors. A parallel Kennedy pathway forms phosphatidylethanolamine from ethanolamine - the only difference being a different enzyme, ethanolamine-phosphate cytidylyltransferase, catalyzing the second step. Phosphatidylethanolamine is also synthesized from phosphatidylserine in the mitochondrial membrane by phosphatidylserine decarboxylase. Phosphatidylethanolamine funnels into the methylation pathway in which phosphatidylethanolamine N-methyltransferase (PEMT) then catalyzes three sequential N-methylation steps to convert phosphatidylethanolamine to phosphatidylcholine. PEMT uses S-adenosyl-L-methionine as a methyl donor.

## Reactions among these elements
1. Ethanolamine + Adenosine triphosphate => O-Phosphoethanolamine + Adenosine diphosphate + Hydrogen Ion; catalysed by Choline/ethanolamine kinase (Chka)
2. Cytidine triphosphate + O-Phosphoethanolamine => Pyrophosphate + CDP-ethanolamine; catalysed by Ethanolamine-phosphate cytidylyltransferase (Pcyt2)
3. CDP-ethanolamine + DG(20:4(5Z,8Z,11Z,14Z)/16:0/0:0) => Cytidine monophosphate + PE(20:4(5Z,8Z,11Z,14Z)/16:0); catalysed by Choline/ethanolaminephosphotransferase
4. S-Adenosylmethionine + PE(20:4(5Z,8Z,11Z,14Z)/16:0) => S-Adenosylhomocysteine + PE-NMe(20:4(5Z,8Z,11Z,14Z)/16:0); catalysed by Phosphatidylethanolamine N-methyltransferase
5. PE-NMe(20:4(5Z,8Z,11Z,14Z)/16:0) + S-Adenosylmethionine => PE-NMe2(20:4(5Z,8Z,11Z,14Z)/16:0) + S-Adenosylhomocysteine; catalysed by Phosphatidylethanolamine N-methyltransferase
6. S-Adenosylmethionine + PE-NMe2(20:4(5Z,8Z,11Z,14Z)/16:0) => S-Adenosylhomocysteine + PC(20:4(5Z,8Z,11Z,14Z)/16:0); catalysed by Phosphatidylethanolamine N-methyltransferase
7. Choline + Adenosine triphosphate => Phosphorylcholine + Adenosine diphosphate; catalysed by Choline/ethanolamine kinase (Chka)
8. Phosphorylcholine + Cytidine triphosphate + Hydrogen Ion => CDP-Choline + Pyrophosphate; catalysed by Choline-phosphate cytidylyltransferase (Pcyt1a)
9. CDP-Choline + DG(20:4(5Z,8Z,11Z,14Z)/16:0/0:0) => Cytidine monophosphate + Hydrogen Ion + PC(20:4(5Z,8Z,11Z,14Z)/16:0); catalysed by Choline/ethanolaminephosphotransferase
10. Phosphorylcholine => CDP-Choline; catalysed by Choline-phosphate cytidylyltransferase A (Pcyt2)
11. PS(20:4(5Z,8Z,11Z,14Z)/16:0) => PE(20:4(5Z,8Z,11Z,14Z)/16:0) + Carbon dioxide; catalysed by Phosphatidylserine decarboxylase

## Proteins
Ethanolamine-phosphate cytidylyltransferase (Pcyt2, Q6AZ30); Ethanolamine-phosphate cytidylyltransferase (Pcyt2, O88637); Phosphatidylethanolamine N-methyltransferase (Pemt, Q08388); Phosphatidylethanolamine N-methyltransferase (Pemt, Q5BK89); Choline-phosphate cytidylyltransferase; Choline/ethanolamine kinase; Choline/EthanolaminePhosphoTransferase

## Genes in the diagram
Pcyt1b, Etnk2, Selenoi, Pisd

## Metabolites
Adenosine diphosphate; Adenosine triphosphate; Carbon dioxide; CDP-Choline; CDP-ethanolamine; Choline; Cytidine monophosphate; Cytidine triphosphate; DG(20:4(5Z,8Z,11Z,14Z)/16:0/0:0); Ethanolamine; Hydrogen Ion; O-Phosphoethanolamine; PC(20:4(5Z,8Z,11Z,14Z)/16:0); PE(20:4(5Z,8Z,11Z,14Z)/16:0); PE-NMe(20:4(5Z,8Z,11Z,14Z)/16:0); PE-NMe2(20:4(5Z,8Z,11Z,14Z)/16:0); Phosphorylcholine; PS(20:4(5Z,8Z,11Z,14Z)/16:0); Pyrophosphate; S-Adenosylhomocysteine; S-Adenosylmethionine